A KEGG organism pathway
Organism: Burkholderia sp. HB1 (Prokaryotes > Bacteria > Betaproteobacteria > Burkholderia)
Genes are placed on KEGG's reference pathway by orthology. The organism may not use every step.

## Reactions
- 3,4-Dihydroxybenzoate => 3-Carboxy-cis,cis-muconate. 3,4-Dihydroxybenzoate + Oxygen <=> 3-Carboxy-cis,cis-muconate (R01631, EC 1.13.11.3). Catalysed by protocatechuate 3,4-dioxygenase, alpha subunit: AC233_24880; protocatechuate 3,4-dioxygenase, beta subunit: AC233_24875.
- Fluorene => Fluoren-9-ol. Fluorene + Oxygen + NADH + H+ <=> Fluoren-9-ol + NAD+ + H2O (R05422, EC 1.14.12.12). Catalysed by naphthalene 1,2-dioxygenase ferredoxin component: AC233_10895; naphthalene 1,2-dioxygenase subunit alpha: AC233_10850, AC233_11010; naphthalene 1,2-dioxygenase ferredoxin reductase component: AC233_10920.
- Fluorene => (+)-(3S,4R)-cis-3,4-Dihydroxy-3,4-dihydrofluorene. Fluorene + Oxygen + NADH + H+ <=> (+)-(3S,4R)-cis-3,4-Dihydroxy-3,4-dihydrofluorene + NAD+ (R05423, EC 1.14.12.12). Catalysed by naphthalene 1,2-dioxygenase ferredoxin component: AC233_10895; naphthalene 1,2-dioxygenase subunit alpha: AC233_10850, AC233_11010; naphthalene 1,2-dioxygenase ferredoxin reductase component: AC233_10920.
- Anthracene => Anthracene-cis-1,2-dihydrodiol. Anthracene + Oxygen + NADH + H+ <=> Anthracene-cis-1,2-dihydrodiol + NAD+ (R07704, EC 1.14.12.12). Catalysed by naphthalene 1,2-dioxygenase ferredoxin component: AC233_10895; naphthalene 1,2-dioxygenase subunit alpha: AC233_10850, AC233_11010; naphthalene 1,2-dioxygenase ferredoxin reductase component: AC233_10920.
- Benzo[a]pyrene => Benzo[a]pyrene-cis-9,10-dihydrodiol. Benzo[a]pyrene + Oxygen + NADH + H+ <=> Benzo[a]pyrene-cis-9,10-dihydrodiol + NAD+ (R09159, EC 1.14.12.12). Catalysed by naphthalene 1,2-dioxygenase ferredoxin component: AC233_10895; naphthalene 1,2-dioxygenase subunit alpha: AC233_10850, AC233_11010; naphthalene 1,2-dioxygenase ferredoxin reductase component: AC233_10920.

The pathway described above: Polycyclic aromatic hydrocarbon degradation - Burkholderia sp. HB1
KEGG pathway buq00624
Class: Metabolism > Xenobiotics biodegradation and metabolism
